Cardiolipin Biosynthesis CL(20:3(5Z,8Z,11Z)/20:3(8Z,11Z,14Z)/20:3(8Z,11Z,14Z)/20:4(8Z,11Z,14Z,17Z)) (SMP0086677, PW087696)

Organism: Caenorhabditis elegans
Category: Metabolic

Steps:
1. NADH + Dihydroxyacetone phosphate + Hydrogen Ion => NAD + Glycerol 3-phosphate; catalyst: Glycerol-3-phosphate dehydrogenase [NAD(+)], cytoplasmic (gpdh-2)
2. Meadoyl-CoA + Glycerol 3-phosphate => Coenzyme A + LPA(20:3(5Z,8Z,11Z)/0:0); catalyst: Probable glycerol-3-phosphate acyltransferase, mitochondrial (acl-6)
3. Dihomo-gamma-Linolenoyl-CoA + LPA(20:3(5Z,8Z,11Z)/0:0) => Coenzyme A + PA(20:3(5Z,8Z,11Z)/20:3(8Z,11Z,14Z)); catalyst: Putative 1-acyl-sn-glycerol-3-phosphate acyltransferase acl-1 (acl-1)
4. Transport: PA(20:3(5Z,8Z,11Z)/20:3(8Z,11Z,14Z)) [Mitochondrial Outer Membrane] => PA(20:3(5Z,8Z,11Z)/20:3(8Z,11Z,14Z)) [Mitochondrial Inner Membrane]
5. Cytidine triphosphate + PA(20:3(5Z,8Z,11Z)/20:3(8Z,11Z,14Z)) => CDP-DG(20:3(5Z,8Z,11Z)/20:3(8Z,11Z,14Z)) + Pyrophosphate; catalyst: Phosphatidate cytidylyltransferase (cdgs-1); EC 2.7.7.41
6. CDP-DG(20:3(5Z,8Z,11Z)/20:3(8Z,11Z,14Z)) + Glycerol 3-phosphate => Cytidine monophosphate + PGP(20:3(5Z,8Z,11Z)/20:3(8Z,11Z,14Z)); catalyst: CDP-diacylglycerol--glycerol-3-phosphate 3-phosphatidyltransferase (pgs-1); EC 2.7.8.5
7. Water + PGP(20:3(5Z,8Z,11Z)/20:3(8Z,11Z,14Z)) => PG(20:3(5Z,8Z,11Z)/20:3(8Z,11Z,14Z)) + Phosphate; catalyst: Uncharacterized protein (F13D11.3)
8. PG(20:3(5Z,8Z,11Z)/20:3(8Z,11Z,14Z)) + CDP-DG(20:3(8Z,11Z,14Z)/20:4(8Z,11Z,14Z,17Z)) => Cytidine monophosphate + CL(20:3(5Z,8Z,11Z)/20:3(8Z,11Z,14Z)/20:3(8Z,11Z,14Z)/20:4(8Z,11Z,14Z,17Z)); catalyst: Probable cardiolipin synthase (CMP-forming) (crls-1)

Linked pathways:
Glycolysis via Dihydroxyacetone phosphate

Proteins:
Probable glycerol-3-phosphate dehydrogenase 2 (gpdh-2, P34517); Probable cardiolipin synthase (CMP-forming) (crls-1, O01916); Uncharacterized protein (F13D11.3, Q19388); CDP-diacylglycerol--glycerol-3-phosphate 3-phosphatidyltransferase (pgs-1, Q9BL79); Phosphatidate cytidylyltransferase (cdgs-1, P53439); Putative 1-acyl-sn-glycerol-3-phosphate acyltransferase acl-1 (acl-1, Q93841); Probable glycerol-3-phosphate acyltransferase, mitochondrial (acl-6, Q22949)

Metabolites:
CDP-DG(20:3(5Z,8Z,11Z)/20:3(8Z,11Z,14Z)); CDP-DG(20:3(8Z,11Z,14Z)/20:4(8Z,11Z,14Z,17Z)); CL(20:3(5Z,8Z,11Z)/20:3(8Z,11Z,14Z)/20:3(8Z,11Z,14Z)/20:4(8Z,11Z,14Z,17Z)); Coenzyme A; Cytidine monophosphate; Cytidine triphosphate; Dihomo-gamma-Linolenoyl-CoA; Dihydroxyacetone phosphate; Glycerol 3-phosphate; Hydrogen Ion; LPA(20:3(5Z,8Z,11Z)/0:0); Meadoyl-CoA; NAD; NADH; PA(20:3(5Z,8Z,11Z)/20:3(8Z,11Z,14Z)); PG(20:3(5Z,8Z,11Z)/20:3(8Z,11Z,14Z)); PGP(20:3(5Z,8Z,11Z)/20:3(8Z,11Z,14Z)); Phosphate; Pyrophosphate; Water

Summary:
Cardiolipin (CL) is an important component of the inner mitochondrial membrane where it constitutes about 20% of the total lipid composition. It is essential for the optimal function of numerous enzymes that are involved in mitochondrial energy metabolism (Wikipedia). Cardiolipin biosynthesis occurs mainly in the mitochondria, but there also exists an alternative synthesis route for CDP-diacylglycerol that takes place in the endoplasmic reticulum. This second route may supplement this pathway. All membrane-localized enzymes are coloured dark green in the image. First, dihydroxyacetone phosphate (or glycerone phosphate) from glycolysis is used by the cytosolic enzyme glycerol-3-phosphate dehydrogenase [NAD(+)] to synthesize sn-glycerol 3-phosphate. Second, the mitochondrial outer membrane enzyme glycerol-3-phosphate acyltransferase esterifies an acyl-group to the sn-1 position of sn-glycerol 3-phosphate to form 1-acyl-sn-glycerol 3-phosphate (lysophosphatidic acid or LPA). Third, the enzyme 1-acyl-sn-glycerol-3-phosphate acyltransferase converts LPA into phosphatidic acid (PA or 1,2-diacyl-sn-glycerol 3-phosphate) by esterifying an acyl-group to the sn-2 position of the glycerol backbone. PA is then transferred to the inner mitochondrial membrane to continue cardiolipin synthesis. Fourth, magnesium-dependent phosphatidate cytidylyltransferase catalyzes the conversion of PA into CDP-diacylglycerol. Fifth, CDP-diacylglycerol--glycerol-3-phosphate 3-phosphatidyltransferase synthesizes phosphatidylglycerophosphate (PGP). Sixth, phosphatidylglycerophosphatase and protein-tyrosine phosphatase dephosphorylates PGP to form phosphatidylglycerol (PG). Last, cardiolipin synthase catalyzes the synthesis of cardiolipin by transferring a phosphatidyl group from a second CDP-diacylglycerol to PG.